MetaCyc:NAD salvage (plants) in an organism or community that the file does not name
Subsystem of Model Exported from COBRA Toolbox (emilpaulitz/PCM), a genome-scale metabolic model of an organism or community that the file does not name. It holds 6 reactions and 45 genes.

reaction | equation | compartment | EC | gene rule | PMID
R02323: nicotinamide ribonucleotide phosphohydrolase | H2O, water + Nicotinamide D-ribonucleotide → Orthophosphate + Nicotinamide-beta-riboside | chloroplast | 3.1.3.5 | lcl_NW_015848363.1_prot_XP_016510350.1_23196 or lcl_NW_015848363.1_prot_XP_016510351.1_23195 or lcl_NW_015946014.1_prot_XP_016488310.1_78956 or lcl_NW_015946014.1_prot_XP_016488311.1_78957 | -
R03347: ATP:beta-D-ribosylnicotinate 5-phosphotransferase | Adenosine 5-triphosphate + Nicotinate D-ribonucleoside → Adenosine 5-diphosphate + H+, proton + Nicotinic acid ribonucleotide | chloroplast | 2.7.1.173 | lcl_NW_015874945.1_prot_XP_016435661.1_31598 or lcl_NW_015899881.1_prot_XP_016449915.1_44417 or lcl_NW_015899881.1_prot_XP_016449916.1_44418 or lcl_NW_015911574.1_prot_XP_016461562.1_54869 or lcl_NW_015911574.1_prot_XP_016461564.1_54870 or lcl_NW_015911574.1_prot_XP_016461565.1_54871 | -
R01268: nicotinamide amidohydrolase | H2O, water + H+, proton + Nicotinamide → Ammonia + Nicotinate | chloroplast | 3.5.1.19 | GRMZM2G022192_T01.CDS or GRMZM5G819320_T01.CDS or GRMZM2G022192_T03.CDS or GRMZM5G819320_T02.CDS or GRMZM2G022192_T02.CDS or GRMZM2G443495_T02.CDS or GRMZM2G053466_T07.CDS or GRMZM2G169087_T01.CDS or GRMZM2G117614_T01.CDS or GRMZM2G053466_T08.CDS or GRMZM2G117614_T04.CDS or GRMZM2G111309_T01.CDS or GRMZM2G053466_T04.CDS or GRMZM2G443495_T04.CDS or GRMZM2G443495_T05.CDS or GRMZM2G159542_T02.CDS or GRMZM2G117614_T03.CDS or GRMZM2G443495_T01.CDS or GRMZM2G053466_T03.CDS or GRMZM2G159542_T01.CDS or GRMZM2G053466_T01.CDS or GRMZM2G053466_T02.CDS or GRMZM2G103825_T01.CDS or GRMZM2G023023_T01.CDS or GRMZM2G053466_T06.CDS or GRMZM2G443495_T03.CDS or GRMZM2G117614_T02.CDS or GRMZM2G053466_T05.CDS | -
R01724: 5-phospho-alpha-D-ribose 1-diphosphate:nicotinate ligase (ADP, diphosphate-forming) | H2O, water + Adenosine 5-triphosphate + 5-Phosphoribosyl 1-pyrophosphate + Nicotinate → Adenosine 5-diphosphate + Orthophosphate + Diphosphate, Pyrophosphate + H+, proton + Nicotinic acid ribonucleotide | chloroplast | 6.3.4.21 | Potri.007G045400 or Potri.005G139800 | -
R03005: ATP:nicotinamide-nucleotide adenylyltransferase | Adenosine 5-triphosphate + H+, proton + Nicotinic acid ribonucleotide → Diphosphate, Pyrophosphate + Deamino-NAD+ | chloroplast | 2.7.7.1, 2.7.7.18 | Potri.005G032300 or Potri.013G021900 or Potri.T047200 | -
R00257: deamido-NAD+:L-glutamine amido-ligase (AMP-forming) | H2O, water + Adenosine 5-triphosphate + Glutamine + Deamino-NAD+ → NAD+ + Diphosphate, Pyrophosphate + Adenosine 5-monophosphate + Glutamate + H+, proton | chloroplast | 6.3.5.1 | Potri.003G143700 or Potri.001G087400 | -